AGORA2 Salmonella enterica subsp enterica serovar Agona str 46 E 09: Drug metabolism
Organism: Salmonella enterica subsp enterica serovar Agona str 46 E 09
11 reactions and 2 genes.

1. 5-aminosalicylic acid acetylation (AC5ASAc)
   5-Aminosalicylic Acid (Mesalamine) + Acetyl-CoA -> N-Acetyl-5-Aminosalicylic Acid + CoA  (cytosol)
   Genes: 1265623.3.1482_48.peg

2. Chloramphenicol Microbiota nitroreduction, periplasmatic (CAP_NRepp)
   Chloramphenicol [periplasm] + H+ [cytosol] + NADPH [cytosol] <-> H2O [cytosol] + NADP+ [cytosol] + Nitrosochloramphenicol [periplasm]

3. Cytochrome Cbb3 oxidase (Ubiquinol), periplasmatic (CCOuqpp)
   4 H+ [cytosol] + 0.5 O2 [cytosol] + Ubiquinol-8 [cytosol] -> H2O [cytosol] + 4 H+ [periplasm] + Ubiquinone-8 [cytosol]

4. Clonazepam Microbiota nitroreduction, periplasmatic (CZP_NRepp)
   Clonazepam [periplasm] + 3 H+ [cytosol] + 3 NADPH [cytosol] <-> 7-Aminoclonazepam [periplasm] + 2 H2O [cytosol] + 3 NADP+ [cytosol]

5. Cytosine Deaminase (5-Fluorocytosine) (FCSND)
   5-Fluorocytosine + H2O + H+ -> 5-Fluorouracil + Ammonium  (cytosol)
   Genes: 1265623.3.571.peg

6. H+/K+ Gastric/Non-Gastric P-ATPase And ABC ATPase, periplasmatic (HKtpp), EC 3.6.3.10, 3.6.3.12
   ATP [cytosol] + H2O [cytosol] + potassium [periplasm] -> ADP [cytosol] + H+ [periplasm] + potassium [cytosol] + phosphate [cytosol]

7. 5-aminosalicylic acid acetylation (ISNZDAc)
   Acetyl-CoA + Isoniazid <-> N-Acetylisoniazid + CoA  (cytosol)
   Genes: 1265623.3.1482_48.peg

8. Nitrazepam Microbiota nitroreduction, periplasmatic (NZP_NRepp)
   3 H+ [periplasm] + 3 NADPH [cytosol] + Nitrazepam, Benzalin, Neozepam [periplasm] <-> 7-Amino Nitrozepam [periplasm] + 2 H2O [periplasm] + 3 NADP+ [cytosol]

9. Selenate reductase (2-demethylmenaquinone), periplasmatic (SELRdmqpp)
   2-Demethylmenaquinol 8 [cytosol] + selenate [periplasm] -> 2-Demethylmenaquinone 8 [cytosol] + H2O [periplasm] + selenite [periplasm]

10. Selenate reductase (Menaquinol), periplasmatic (SELRmqpp)
   Menaquinol 8 [cytosol] + selenate [periplasm] -> H2O [periplasm] + Menaquinone 8 [cytosol] + selenite [periplasm]

11. NAD(P) transhydrogenase, periplasmatic (THD2pp), EC 1.6.1.1
   2 H+ [periplasm] + NADH [cytosol] + NADP+ [cytosol] -> 2 H+ [cytosol] + NAD+ [cytosol] + NADPH [cytosol]

Genes: 1265623.3.1482_48.peg, 1265623.3.571.peg